UDP-N-acetylmuramoyl-pentapeptide biosynthesis III (meso-diaminopimelate containing) in Alistipes sp. HGB5
Subsystem of Generated by homology with MetaCyc database (JunGeng/Microbiota-D3), a genome-scale metabolic model of Alistipes sp. HGB5. It holds 3 reactions and 3 genes.

- phosphoenolpyruvate + UDP-N-acetyl-alpha-D-glucosamine → phosphate + UDP-N-acetyl-alpha-D-glucosamine-enolpyruvate in the system. UDP-N-acetylglucosamine 1-carboxyvinyltransferase;UDP-N-acetylglucosamine enolpyruvyl transferase (EC 2.5.1.7), encoded by WP_039939764.1.
- NADPH + H+ + UDP-N-acetyl-alpha-D-glucosamine-enolpyruvate → NADP+ + UDP-N-acetyl-alpha-D-muramate in the system. UDP-N-acetylenolpyruvylglucosamine reductase;UDP-N-acetylenolpyruvoylglucosamine reductase (EC 1.3.1.98), encoded by WP_009597853.1.
- ATP + L-alanine + UDP-N-acetyl-alpha-D-muramate → ADP + UDP-N-acetyl-alpha-D-muramoyl-L-alanine + H+ + phosphate in the system. UDP-N-acetylmuramatemdashL-alanine ligase;UDP-N-acetylmuramate--L-alanine ligase;UDP-N-acetylmuramoyl--L-alanine ligase (EC 6.3.2.8), encoded by WP_009597635.1.